A KEGG organism pathway
Organism: Chlamydia trachomatis L2b/UCH-1/proctitis (Prokaryotes > Bacteria > Chlamydiota > Chlamydia)
Genes are placed on KEGG's reference pathway by orthology. The organism may not use every step.

Interactions and regulation (reference wiring, genes placed by orthology):
Key: -> activation, -| inhibition, => induced expression, =| repressed expression, --- binding, -+- dissociation, ..> indirect effect, -/- lost interaction, ... state change.
L-Arginine is linked to artJ (relation type not given)
Lipoprotein is linked to the complex of CTLon_0403 [lolD] + CTLon_0402 [lolC_E_F] (relation type not given)
L-Arginine/L-Lysine/L-Histidine is linked to the complex of CTLon_0380 [artQ] + CTLon_0381 [artR] (relation type not given)
Lipopolysaccharide is linked to the complex of CTLon_0022 [lptB] + CTLon_0210 [lptG] + CTLon_0211 [lptF] (relation type not given)
Oligopeptide is linked to the complex of oppD + oppF + oppC + oppB + oppA3 (relation type not given)
Zinc cation is linked to the complex of CTLon_0669 [znuC] + CTLon_0670 [znuB] + CTLon_0668 [znuA] (relation type not given)
Zinc cation/Manganese/Fe2+ is linked to the complex of CTLon_0319 [troB] + CTLon_0321 [troD] + CTLon_0320 [troC] + CTLon_0318 [troA] (relation type not given)
Biotin is linked to CTLon_0611 [bioY] (relation type not given)
Biotin is linked to CTLon_0611 [bioY] (relation type not given)

Genes:
artJ (CTLon_0633): arginine transport substrate-binding protein [K09996]
CTLon_0380: putative ABC-membrane transport protein, inner membrane component [K17077]
CTLon_0381: ABC transporter, ATP-binding component [K23060; EC 7.4.2.1]
oppA3 (CTLon_0445): oligopeptide transport system binding protein [K15580]
oppB (CTLon_0446): oligopeptide transport system membrane permease [K15581]
oppC (CTLon_0447): oligopeptide transport system membrane permease [K15582]
oppF (CTLon_0449): oligopeptide transport system ATP-binding protein [K15583]
oppD (CTLon_0448): oligopeptide transport system ATP-binding protein [K10823]
CTLon_0668: metal transporter, metal-binding component [K09815]
CTLon_0670: metal transporter, membrane permease component [K09816]
CTLon_0669: metal transporter, ATP-binding component [K09817; EC 7.2.2.20]
CTLon_0318: ABC transport protein, solute binding component [K11707]
CTLon_0320: ABC transport protein, membrane permease [K11708]
CTLon_0321: ABC transport protein, membrane permease [K11709]
CTLon_0319: ABC transport protein, ATP-binding component [K11710; EC 7.2.2.5]
CTLon_0611: putative inner membrane protein [K03523]
CTLon_0402: lipoprotein releasing systen, inner membrane component [K09808]
CTLon_0403: lipoprotein release ATP-binding component [K09810; EC 7.6.2.-]
CTLon_0211: putative membrane transport protein [K07091]
CTLon_0210: putative membrane transport protein [K11720]
CTLon_0022: ABC transporter ATP-binding protein [K06861; EC 7.5.2.5]

Name of this pathway: ABC transporters - Chlamydia trachomatis L2b/UCH-1/proctitis
KEGG pathway ctl02010
Class: Environmental Information Processing > Membrane transport
